A KEGG organism pathway
Organism: Streptacidiphilus sp. PB12-B1b (Prokaryotes > Bacteria > Actinomycetota > Kitasatosporales)
Genes are placed on KEGG's reference pathway by orthology. The organism may not use every step.
Only part of this genome's gene assignments is listed here.

Reactions:
  Propanoyl-CoA => (S)-Methylmalonyl-CoA. ATP + Propanoyl-CoA + HCO3- <=> ADP + Orthophosphate + (S)-Methylmalonyl-CoA (R01859, EC 6.4.1.3). Catalysed by propionyl-CoA/long-chain acyl-CoA carboxylase carboxyl transferase subunit: GXW83_05345.
  (R)-Methylmalonyl-CoA <=> Succinyl-CoA (R00833, EC 5.4.99.2). Catalysed by methylmalonyl-CoA mutase: scpA (GXW83_19815).
  Glycine => Ammonia. Glycine + Tetrahydrofolate + NAD+ <=> 5,10-Methylenetetrahydrofolate + Ammonia + CO2 + NADH + H+ (R01221, EC 1.4.1.27). Catalysed by dihydrolipoyl dehydrogenase: lpdA (GXW83_08880); glycine cleavage system T protein (aminomethyltransferase): gcvT (GXW83_28135).
  N-Formylderivatives => Formate. 10-Formyltetrahydrofolate + H2O <=> Formate + Tetrahydrofolate (R00944, EC 3.5.1.10). Catalysed by formyltetrahydrofolate deformylase: purU (GXW83_03570).

Name of this pathway: Glyoxylate and dicarboxylate metabolism - Streptacidiphilus sp. PB12-B1b
KEGG pathway stpz00630
Class: Metabolism > Carbohydrate metabolism
